# Metabolic pathways - Saccharolobus sp. E5-1-F (part 5 of 5)
KEGG pathway sule01100
Organism: Saccharolobus sp. E5-1-F (Prokaryotes > Archaea > Thermoproteota > Saccharolobus)
The steps and any description are KEGG's general ones. This genome's genes are matched to them by orthology.

[Further reactions]
  Heme <=> Heme O. Heme + H2O + trans,trans-Farnesyl diphosphate <=> Heme O + Diphosphate (R07411, EC 2.5.1.141). Catalysed by heme o synthase: GFS03_08470.
  Hydroxyproline <=> L-1-Pyrroline-3-hydroxy-5-carboxylate. Hydroxyproline + NAD+ <=> L-1-Pyrroline-3-hydroxy-5-carboxylate + NADH + H+ (R03291, EC 1.5.1.2). Catalysed by pyrroline-5-carboxylate reductase: GFS03_09115.
  Hydroxyproline <=> L-1-Pyrroline-3-hydroxy-5-carboxylate. Hydroxyproline + NADP+ <=> L-1-Pyrroline-3-hydroxy-5-carboxylate + NADPH + H+ (R03293, EC 1.5.1.2). Catalysed by pyrroline-5-carboxylate reductase: GFS03_09115.
  alpha-D-Ribose 1-phosphate <=> D-Ribose 5-phosphate (R01057, EC 5.4.2.2). Catalysed by phosphomannomutase / phosphoglucomutase: glmM.
  UMP <=> Uracil. UMP + Diphosphate <=> Uracil + 5-Phospho-alpha-D-ribose 1-diphosphate (R00966, EC 2.4.2.9). Catalysed by uracil phosphoribosyltransferase: GFS03_10450.
  Riboflavin <=> FMN. CTP + Riboflavin <=> CDP + FMN (R08574, EC 2.7.1.161). Catalysed by riboflavin kinase, archaea type: GFS03_07135.
  Thiamin diphosphate <=> Thiamin monophosphate. Thiamin diphosphate + H2O <=> Thiamin monophosphate + Orthophosphate (R00615, EC 3.6.1.15). Catalysed by nucleoside-triphosphatase: GFS03_01465.
  Thiamin diphosphate <=> Thiamin triphosphate. Thiamin diphosphate + ADP <=> Thiamin triphosphate + AMP (R11319, EC 2.7.4.3). Catalysed by adenylate kinase: GFS03_08090.
  Inositol 1-phosphate <=> myo-Inositol. Inositol 1-phosphate + H2O <=> myo-Inositol + Orthophosphate (R01185, EC 3.1.3.25). Catalysed by myo-inositol-1(or 4)-monophosphatase: GFS03_02595.
  Links Menaquinol and Menaquinone. 2 Menaquinol + Oxygen + n H+ <=> 2 Menaquinone + 2 H2O + n H+ (R09492, EC 7.1.1.5). Catalysed by cytochrome aa3-600 menaquinol oxidase subunit II: GFS03_12805.
  Menaquinone <=> Menaquinol. Menaquinone + H+ + NADH <=> Menaquinol + NAD+ (R02964, EC 1.6.5.2). Catalysed by NAD(P)H dehydrogenase (quinone): wrbA (GFS03_11970).
  2-Polyprenyl-6-methoxy-1,4-benzoquinone <=> 2-Polyprenyl-3-methyl-6-methoxy-1,4-benzoquinone. 2-Polyprenyl-6-methoxy-1,4-benzoquinone + S-Adenosyl-L-methionine <=> 2-Polyprenyl-3-methyl-6-methoxy-1,4-benzoquinone + S-Adenosyl-L-homocysteine (R08774). Catalysed by demethylmenaquinone methyltransferase / 2-methoxy-6-polyprenyl-1,4-benzoquinol methylase: GFS03_05590.
  Sucrose <=> D-Glucose + D-Fructose. Sucrose + H2O <=> D-Fructose + D-Glucose (R00801, EC 3.2.1.20). Catalysed by alpha-glucosidase: GFS03_12435.
  D-Glucose + ADP-glucose <=> alpha,alpha-Trehalose. ADP-glucose + D-Glucose <=> alpha,alpha-Trehalose + ADP (R08946, EC 2.4.1.245). Catalysed by trehalose synthase: GFS03_01030.
  UDP-glucose <=> alpha,alpha-Trehalose. UDP-glucose + D-Glucose <=> alpha,alpha-Trehalose + UDP (R11306, EC 2.4.1.245). Catalysed by trehalose synthase: GFS03_01030.
  D-Glucarate <=> 5-Dehydro-4-deoxy-D-glucarate. D-Glucarate <=> 5-Dehydro-4-deoxy-D-glucarate + H2O (R02752, EC 4.2.1.40). Catalysed by glucarate dehydratase: GFS03_12555.
  D-Glucarate <=> 2-Dehydro-3-deoxy-D-glucarate. D-Glucarate <=> 2-Dehydro-3-deoxy-D-glucarate + H2O (R08056, EC 4.2.1.40). Catalysed by glucarate dehydratase: GFS03_12555.
  O-Succinyl-L-homoserine <=> 2-Oxobutanoate. O-Succinyl-L-homoserine + H2O <=> 2-Oxobutanoate + Succinate + Ammonia (R00999, EC 2.5.1.48). Catalysed by cystathionine gamma-synthase: GFS03_02375.
  O-Succinyl-L-homoserine <=> L-Homocysteine. O-Succinyl-L-homoserine + Hydrogen sulfide <=> L-Homocysteine + Succinate (R01288, EC 2.5.1.48). Catalysed by cystathionine gamma-synthase: GFS03_02375.
  Adenosyl cobyrinate hexaamide <=> Adenosyl cobinamide. Adenosyl cobyrinate hexaamide + (R)-1-Aminopropan-2-ol <=> Adenosyl cobinamide + H2O (R05226, EC 3.5.1.90). Catalysed by adenosylcobinamide hydrolase: GFS03_05375.
  (Indol-3-yl)acetamide <=> Indole-3-acetate. (Indol-3-yl)acetamide + H2O <=> Indole-3-acetate + Ammonia (R03096, EC 3.5.1.4). Catalysed by amidase: GFS03_03295.
  Phenylacetyl-CoA <=> Phenylacetic acid. Phenylacetyl-CoA + H2O <=> Phenylacetic acid + CoA (R09840, EC 3.1.2.-). Catalysed by acyl-CoA thioesterase: GFS03_00950.
  3-Oxoadipate <=> 2-Maleylacetate. 3-Oxoadipate + NAD+ <=> 2-Maleylacetate + NADH + H+ (R02988, EC 1.3.1.32). Catalysed by maleylacetate reductase: GFS03_02970.
  3-Oxoadipate <=> 2-Maleylacetate. 3-Oxoadipate + NADP+ <=> 2-Maleylacetate + NADPH + H+ (R02989, EC 1.3.1.32). Catalysed by maleylacetate reductase: GFS03_02970.
  Formylanthranilate <=> Anthranilate. Formylanthranilate + H2O <=> Formate + Anthranilate (R00988, EC 3.5.1.9). Catalysed by arylformamidase: GFS03_12330.
  Nicotinate D-ribonucleotide <=> Nicotinate. Nicotinate D-ribonucleotide + Diphosphate + ADP + Orthophosphate <=> Nicotinate + 5-Phospho-alpha-D-ribose 1-diphosphate + ATP + H2O + H+ (R01724, EC 6.3.4.21). Catalysed by nicotinate phosphoribosyltransferase: GFS03_09820.
  NAD+ <=> NADP+. ATP + NAD+ <=> ADP + NADP+ (R00104, EC 2.7.1.23). Catalysed by NAD+ kinase: GFS03_01710.
  NAD+ <=> Nicotinamide. NAD+ + Histone N6-acetyl-L-lysine + H2O <=> Nicotinamide + Histone-L-lysine + O-Acetyl-ADP-ribose + H+ (R10633, EC 2.3.1.286). Catalysed by NAD-dependent protein deacetylase/lipoamidase: GFS03_02895.
  NAD+ <=> Nicotinamide. NAD+ + Protein N6-acetyl-L-lysine + H2O <=> Nicotinamide + Protein lysine + O-Acetyl-ADP-ribose + H+ (R10634, EC 2.3.1.286). Catalysed by NAD-dependent protein deacetylase/lipoamidase: GFS03_02895.
  dGDP <=> dGTP. dGTP + Pyruvate <=> dGDP + Phosphoenolpyruvate (R01858, EC 2.7.1.40). Catalysed by pyruvate kinase: pyk.
  dCDP <=> dCMP. ATP + dCMP <=> ADP + dCDP (R01665, EC 2.7.4.25). Catalysed by CMP/dCMP kinase: GFS03_08105.
  4-Methyl-2-oxopentanoate <=> 3-Methylbutanoyl-CoA. 4-Methyl-2-oxopentanoate + CoA + 2 Oxidized ferredoxin <=> 3-Methylbutanoyl-CoA + CO2 + 2 Reduced ferredoxin + H+ (R08566, EC 1.2.7.7). Catalysed by 2-oxoisovalerate ferredoxin oxidoreductase alpha subunit: GFS03_03425.
  Formate <=> CO2. Formate + NAD+ <=> H+ + CO2 + NADH (R00519, EC 1.17.1.9). Catalysed by formate dehydrogenase major subunit: GFS03_00055.
  L-Citrulline <=> L-Arginine. L-Arginine + H2O <=> L-Citrulline + Ammonia (R00552, EC 3.5.3.6). Catalysed by arginine deiminase: GFS03_06245.
  4-Guanidinobutanamide <=> 4-Guanidinobutanoate. 4-Guanidinobutanamide + H2O <=> 4-Guanidinobutanoate + Ammonia (R03180, EC 3.5.1.4). Catalysed by amidase: GFS03_03295.
  4-Guanidinobutanoate <=> 4-Aminobutanoate. 4-Guanidinobutanoate + H2O <=> 4-Aminobutanoate + Urea (R01990, EC 3.5.3.7). Catalysed by guanidinobutyrase: speB (GFS03_00455).
  Indole <=> L-Tryptophan. L-Serine + Indole <=> L-Tryptophan + H2O (R00674, EC 4.2.1.20). Catalysed by tryptophan synthase alpha chain: GFS03_07445; tryptophan synthase beta chain: GFS03_06255, GFS03_07450.
  D-Glucono-1,5-lactone <=> beta-D-Glucose. beta-D-Glucose + NAD+ <=> D-Glucono-1,5-lactone + NADH + H+ (R01520, EC 1.1.1.47). Catalysed by glucose 1-dehydrogenase: GFS03_00755.
  D-Glucono-1,5-lactone <=> beta-D-Glucose. beta-D-Glucose + NADP+ <=> D-Glucono-1,5-lactone + NADPH + H+ (R01521, EC 1.1.1.47). Catalysed by glucose 1-dehydrogenase: GFS03_00755.
  D-Glucono-1,5-lactone <=> D-Glucose. D-Glucose + NADP+ <=> D-Glucono-1,5-lactone + NADPH + H+ (R07147, EC 1.1.1.359). Catalysed by aldose 1-dehydrogenase [NAD(P)+]: GFS03_11745, GFS03_12475, GFS03_12660.
  Thiamine <=> 5-(2-Hydroxyethyl)-4-methylthiazole + 4-Amino-5-hydroxymethyl-2-methylpyrimidine. Thiamine + H2O <=> 4-Amino-5-hydroxymethyl-2-methylpyrimidine + 5-(2-Hydroxyethyl)-4-methylthiazole + H+ (R02133, EC 3.5.99.2). Catalysed by thiaminase (transcriptional activator TenA): tenA (GFS03_01080), GFS03_01650.
  4-Amino-5-aminomethyl-2-methylpyrimidine <=> 4-Amino-5-hydroxymethyl-2-methylpyrimidine. 4-Amino-5-aminomethyl-2-methylpyrimidine + H2O <=> 4-Amino-5-hydroxymethyl-2-methylpyrimidine + Ammonia (R09993, EC 3.5.99.2). Catalysed by thiaminase (transcriptional activator TenA): tenA, GFS03_01650.
  Toluene <=> 4-Cresol. Toluene + NADH + H+ + Oxygen <=> 4-Cresol + NAD+ + H2O (R05666, EC 1.14.13.236). Catalysed by toluene monooxygenase system protein A: GFS03_03520, GFS03_03525; toluene monooxygenase system ferredoxin subunit: GFS03_03535; toluene monooxygenase system protein D: GFS03_03540; toluene monooxygenase system protein E: GFS03_03545.
  3-Oxopimeloyl-CoA <=> Glutaryl-CoA. 3-Oxopimeloyl-CoA + CoA <=> Glutaryl-CoA + Acetyl-CoA (R05586, EC 2.3.1.16). Catalysed by acetyl-CoA acyltransferase: GFS03_03000.
  Biotin <=> Biotinyl-5'-AMP. ATP + Biotin <=> Diphosphate + Biotinyl-5'-AMP (R01074, EC 6.3.4.15). Catalysed by BirA family transcriptional regulator, biotin operon repressor / biotin---[acetyl-CoA-carboxylase] ligase: GFS03_08440.
  Biotinyl-5'-AMP <=> Holo-[carboxylase]. Biotinyl-5'-AMP + Apo-[carboxylase] <=> AMP + Holo-[carboxylase] (R05145, EC 6.3.4.15). Catalysed by BirA family transcriptional regulator, biotin operon repressor / biotin---[acetyl-CoA-carboxylase] ligase: GFS03_08440.
  Starch <=> Dextrin. Starch <=> Dextrin + Maltose (R02112, EC 3.2.1.1). Catalysed by alpha-amylase: GFS03_06960.
  Maltodextrin <=> Maltose. Maltodextrin + H2O <=> Maltose (R11262, EC 3.2.1.1). Catalysed by alpha-amylase: GFS03_06960.
  Maltose <=> D-Glucose. Maltose + H2O <=> 2 D-Glucose (R00028, EC 3.2.1.20). Catalysed by alpha-glucosidase: GFS03_12435.
  S-Adenosyl-L-homocysteine <=> S-Inosyl-L-homocysteine. S-Adenosyl-L-homocysteine + H2O <=> S-Inosyl-L-homocysteine + Ammonia (R00193, EC 3.5.4.28). Catalysed by 5-methylthioadenosine/S-adenosylhomocysteine deaminase: GFS03_08365.
  4a-Hydroxytetrahydrobiopterin <=> Dihydrobiopterin. 4a-Hydroxytetrahydrobiopterin <=> Dihydrobiopterin + H2O (R04734, EC 4.2.1.96). Catalysed by 4a-hydroxytetrahydrobiopterin dehydratase: GFS03_01560.
  (2R)-3-Sulfolactate <=> Pyruvate. (2R)-3-Sulfolactate <=> Pyruvate + HSO3- (R07633, EC 4.4.1.24). Catalysed by (2R)-sulfolactate sulfo-lyase subunit alpha: GFS03_03725; (2R)-sulfolactate sulfo-lyase subunit beta: GFS03_03720.
  Reduced FMN <=> Dimethylbenzimidazole. Reduced FMN + Oxygen <=> Dimethylbenzimidazole + D-Erythrose 4-phosphate + H2O (R09083, EC 1.13.11.79). Catalysed by 5,6-dimethylbenzimidazole synthase: bluB (GFS03_01230).
  Reduced FMN <=> Prenylated FMNH2. Dimethylallyl phosphate + Reduced FMN <=> Prenylated FMNH2 + Orthophosphate (R11225, EC 2.5.1.129). Catalysed by flavin prenyltransferase: GFS03_09385.
  Molybdoenzyme molybdenum cofactor <=> Guanylyl molybdenum cofactor. Molybdoenzyme molybdenum cofactor + GTP <=> Guanylyl molybdenum cofactor + Diphosphate (R11581, EC 2.7.7.77). Catalysed by molybdenum cofactor guanylyltransferase: GFS03_08375.
  Molybdoenzyme molybdenum cofactor <=> Cytidylyl molybdenum cofactor. Molybdoenzyme molybdenum cofactor + CTP <=> Cytidylyl molybdenum cofactor + Diphosphate (R11582, EC 2.7.7.76). Catalysed by molybdenum cofactor cytidylyltransferase: GFS03_02655.
  Propanoate <=> Propanoyl-CoA. ATP + Propanoate + CoA <=> ADP + Orthophosphate + Propanoyl-CoA (R00920, EC 6.2.1.13). Catalysed by acetate---CoA ligase (ADP-forming): GFS03_05605.
  Propanoate <=> Propanoyl-CoA. ATP + Propanoate + CoA <=> AMP + Diphosphate + Propanoyl-CoA (R00925, EC 6.2.1.1). Catalysed by acetyl-CoA synthetase: GFS03_01700, GFS03_04995, GFS03_05225, GFS03_05795, GFS03_05845, GFS03_05935, GFS03_05980, acs.
  myo-Inositol 4-phosphate <=> myo-Inositol. myo-Inositol 4-phosphate + H2O <=> myo-Inositol + Orthophosphate (R01186, EC 3.1.3.25). Catalysed by myo-inositol-1(or 4)-monophosphatase: GFS03_02595.
  5-Hydroxy-N-formylkynurenine <=> 5-Hydroxykynurenine. 5-Hydroxy-N-formylkynurenine + H2O <=> 5-Hydroxykynurenine + Formate (R04911, EC 3.5.1.9). Catalysed by arylformamidase: GFS03_12330.
  3,4-Dihydroxymandelaldehyde <=> 3,4-Dihydroxyphenylethyleneglycol. 3,4-Dihydroxyphenylethyleneglycol + NAD+ <=> 3,4-Dihydroxymandelaldehyde + NADH + H+ (R04880, EC 1.1.1.1). Catalysed by alcohol dehydrogenase: GFS03_03490; alcohol dehydrogenase, propanol-preferring: GFS03_03020, GFS03_03215, GFS03_05210.
  Creatinine <=> Creatine. Creatinine + H2O <=> Creatine (R01884, EC 3.5.2.10). Catalysed by creatinine amidohydrolase: GFS03_13225.
  Creatinine <=> N-Methylhydantoin. Creatinine + H2O <=> N-Methylhydantoin + Ammonia (R02922, EC 3.5.4.21). Catalysed by cytosine/creatinine deaminase: GFS03_00255.
  N-Methylhydantoin <=> N-Carbamoylsarcosine. ATP + N-Methylhydantoin + 2 H2O <=> ADP + Orthophosphate + N-Carbamoylsarcosine (R03187, EC 3.5.2.14). Catalysed by N-methylhydantoinase A: GFS03_04490, GFS03_12930; N-methylhydantoinase B: GFS03_04485, GFS03_12935.
  L-Glutamate 5-semialdehyde <=> L-Glutamate. L-Glutamate 5-semialdehyde + NAD+ + H2O <=> L-Glutamate + NADH + H+ (R00245, EC 1.2.1.88). Catalysed by 1-pyrroline-5-carboxylate dehydrogenase: GFS03_03195.
  Parapyruvate <=> Pyruvate. Parapyruvate <=> 2 Pyruvate (R00008, EC 4.1.3.17). Catalysed by 4-hydroxy-4-methyl-2-oxoglutarate aldolase: GFS03_05155.
  Lactose <=> alpha-D-Glucose + D-Galactose. Lactose + H2O <=> alpha-D-Glucose + D-Galactose (R01678, EC 3.2.1.23). Catalysed by beta-galactosidase: GFS03_04075, GFS03_12585.
  sn-Glycerol 3-phosphate <=> Glycerol. ATP + Glycerol <=> ADP + sn-Glycerol 3-phosphate (R00847, EC 2.7.1.30). Catalysed by glycerol kinase: glpK (GFS03_03135).
  sn-Glycerol 3-phosphate <=> Glycerone phosphate. sn-Glycerol 3-phosphate + FAD <=> Glycerone phosphate + FADH2 (R00848, EC 1.1.5.3). Catalysed by glycerol-3-phosphate dehydrogenase: GFS03_03130; glycerol-3-phosphate dehydrogenase subunit C: GFS03_00845.
  [Glycine cleavage system H]-N6-octanoyl-L-lysine <=> Dihydrolipoylprotein (R12691). Catalysed by lipoyl synthase: GFS03_06385; lipoyl synthase: GFS03_06380.
  N-Acetyl-D-glucosamine 6-phosphate <=> D-Glucosamine 6-phosphate. N-Acetyl-D-glucosamine 6-phosphate + H2O <=> D-Glucosamine 6-phosphate + Acetate (R02059, EC 3.5.1.25). Catalysed by N-acetylglucosamine-6-phosphate deacetylase: nagA (GFS03_00710).
  D-Glucose 6-phosphate <=> D-Fructose 6-phosphate (R00771, EC 5.3.1.9). Catalysed by glucose/mannose-6-phosphate isomerase: GFS03_02005.
  D-Glucose 6-phosphate <=> 1D-myo-Inositol 3-phosphate (R07324, EC 5.5.1.4). Catalysed by myo-inositol-1-phosphate synthase: GFS03_07460, GFS03_09930.
  Lactosylceramide <=> Glucosylceramide. Lactosylceramide + H2O <=> Glucosylceramide + D-Galactose (R03355, EC 3.2.1.23). Catalysed by beta-galactosidase: GFS03_04075, GFS03_12585.
  Glutathione <=> Cys-Gly. Glutathione + H2O <=> Cys-Gly + L-Glutamate (R00494, EC 3.4.19.13). Catalysed by gamma-glutamyltranspeptidase / glutathione hydrolase: GFS03_11680.
  Glutathione <=> (5-L-Glutamyl)-L-amino acid. Glutathione + L-Amino acid <=> Cys-Gly + (5-L-Glutamyl)-L-amino acid (R01262, EC 2.3.2.2). Catalysed by gamma-glutamyltranspeptidase / glutathione hydrolase: GFS03_11680.
  R-S-Glutathione <=> R-S-Cysteinylglycine. R-S-Glutathione + H2O <=> R-S-Cysteinylglycine + L-Glutamate (R03916, EC 2.3.2.2). Catalysed by gamma-glutamyltranspeptidase / glutathione hydrolase: GFS03_11680.
  Peptide <=> L-Proline. Peptide + H2O <=> L-Proline + Peptide (R00135, EC 3.4.11.5). Catalysed by proline iminopeptidase: GFS03_12125.
  4-Carboxy-4-hydroxy-2-oxoadipate <=> Oxaloacetate. 4-Carboxy-4-hydroxy-2-oxoadipate <=> Oxaloacetate + Pyruvate (R00350, EC 4.1.3.17). Catalysed by 4-hydroxy-4-methyl-2-oxoglutarate aldolase: GFS03_05155.
  L-Asparagine <=> L-Aspartate. L-Asparagine + H2O <=> L-Aspartate + Ammonia (R00485, EC 3.5.1.1). Catalysed by L-asparaginase / beta-aspartyl-peptidase: GFS03_02285.
  ITP <=> IDP. ITP + H2O <=> IDP + Orthophosphate (R00719, EC 3.6.1.73). Catalysed by inosine/xanthosine triphosphatase: GFS03_01775.
  ITP <=> IMP. ITP + H2O <=> IMP + Diphosphate (R00720, EC 3.6.1.66). Catalysed by XTP/dITP diphosphohydrolase: GFS03_09420.
  ITP <=> IDP. ATP + IDP <=> ADP + ITP (R00722, EC 2.7.4.6). Catalysed by nucleoside-diphosphate kinase: GFS03_10465.
  Ethanol <=> Acetaldehyde. Ethanol + NAD+ <=> Acetaldehyde + NADH + H+ (R00754, EC 1.1.1.1). Catalysed by alcohol dehydrogenase: GFS03_03490; alcohol dehydrogenase, propanol-preferring: GFS03_03020, GFS03_03215, GFS03_05210.
  D-Sorbitol <=> D-Fructose. D-Sorbitol + NAD+ <=> D-Fructose + NADH + H+ (R00875, EC 1.1.1.14). Catalysed by L-iditol 2-dehydrogenase: GFS03_11615.
  Dolichyl phosphate D-mannose <=> GDP-mannose + Dolichyl phosphate. GDP-mannose + Dolichyl phosphate <=> GDP + Dolichyl phosphate D-mannose (R01009, EC 2.4.1.83). Catalysed by dolichol-phosphate mannosyltransferase: GFS03_11595.
  D-Ribose <=> D-Ribose 5-phosphate. ATP + D-Ribose <=> ADP + D-Ribose 5-phosphate (R01051, EC 2.7.1.15). Catalysed by ribokinase: GFS03_02735, rbsK (GFS03_11530).
  ADP-ribose <=> D-Ribose 5-phosphate. ADP-ribose + H2O <=> AMP + D-Ribose 5-phosphate (R01054, EC 3.6.1.13, 3.6.1.-). Catalysed by ADP-ribose diphosphatase: GFS03_01450.
  2-Oxosuccinamate <=> Oxaloacetate. 2-Oxosuccinamate + H2O <=> Oxaloacetate + Ammonia (R00348, EC 3.5.1.3). Catalysed by omega-amidase: GFS03_11395.
  5-Methylcytosine <=> Thymine. 5-Methylcytosine + H2O <=> Thymine + Ammonia (R01411, EC 3.5.4.1). Catalysed by cytosine/creatinine deaminase: GFS03_00255.
  2-Dehydro-3-deoxy-D-xylonate <=> D-Arabinonate. D-Arabinonate <=> 2-Dehydro-3-deoxy-D-xylonate + H2O (R03032, EC 4.2.1.5). Catalysed by D-arabinonate dehydratase: GFS03_12095.
  D-Arabinono-1,4-lactone <=> D-Arabinose. D-Arabinose + NADP+ <=> D-Arabinono-1,4-lactone + NADPH + H+ (R01575, EC 1.1.1.427). Catalysed by D-arabinose 1-dehydrogenase (NADP+): GFS03_04535.
  2-Dehydro-3-deoxy-D-xylonate <=> 2,5-Dioxopentanoate. 2-Dehydro-3-deoxy-D-xylonate <=> 2,5-Dioxopentanoate + H2O (R09186, EC 4.2.1.141). Catalysed by 2-dehydro-3-deoxy-D-arabinonate dehydratase: GFS03_12115.
  Cob(I)alamin <=> Cobamide coenzyme. ATP + Cob(I)alamin <=> Triphosphate + Cobamide coenzyme (R01492, EC 2.5.1.17). Catalysed by cob(I)alamin adenosyltransferase: GFS03_08780, GFS03_09710.
  (R)-S-Lactoylglutathione <=> (R)-Lactate. (R)-S-Lactoylglutathione + H2O <=> Glutathione + (R)-Lactate (R01736, EC 3.1.2.6). Catalysed by hydroxyacylglutathione hydrolase: GFS03_12055.
  O-Acetyl-L-homoserine <=> L-Homocysteine. O-Acetyl-L-homoserine + Thiosulfate + Thioredoxin + H+ <=> L-Homocysteine + Sulfite + Thioredoxin disulfide + Acetate (R02026). Catalysed by cystathionine gamma-synthase: GFS03_02375.
  Nicotinamide D-ribonucleotide <=> NAD+. ATP + Nicotinamide D-ribonucleotide <=> Diphosphate + NAD+ (R00137, EC 2.7.7.1). Catalysed by nicotinamide-nucleotide adenylyltransferase: GFS03_10340.
  beta-D-Fructose 6-phosphate <=> alpha-D-Glucose 6-phosphate. alpha-D-Glucose 6-phosphate <=> beta-D-Fructose 6-phosphate (R02740, EC 5.3.1.9). Catalysed by glucose/mannose-6-phosphate isomerase: GFS03_02005.
  2-Deoxy-D-ribose 5-phosphate <=> Deoxyribose. 2-Deoxy-D-ribose 5-phosphate + ADP <=> Deoxyribose + ATP (R02750, EC 2.7.1.15). Catalysed by ribokinase: GFS03_02735, rbsK.
  3-Oxoacyl-[acyl-carrier protein] <=> (3R)-3-Hydroxyacyl-[acyl-carrier protein]. (3R)-3-Hydroxyacyl-[acyl-carrier protein] + NADP+ <=> 3-Oxoacyl-[acyl-carrier protein] + NADPH + H+ (R02767, EC 1.1.1.100). Catalysed by 3-oxoacyl-[acyl-carrier protein] reductase: GFS03_01975, GFS03_02045, GFS03_03015, GFS03_05465, GFS03_07025, fabG.
  XTP <=> Xanthosine 5'-phosphate. XTP + H2O <=> Xanthosine 5'-phosphate + Diphosphate (R02720, EC 3.6.1.66). Catalysed by XTP/dITP diphosphohydrolase: GFS03_09420.
  Vinylacetyl-CoA <=> Crotonoyl-CoA (R03031, EC 5.3.3.3). Catalysed by 4-hydroxybutyryl-CoA dehydratase / vinylacetyl-CoA-Delta-isomerase: GFS03_00420, GFS03_03030.
  O-Acetyl-L-homoserine <=> L-Cystathionine. O-Acetyl-L-homoserine + L-Cysteine <=> L-Cystathionine + Acetate (R03217, EC 2.5.1.48). Catalysed by cystathionine gamma-synthase: GFS03_02375.
  3-Hydroxyphenylacetate <=> 3,4-Dihydroxyphenylacetate. 3-Hydroxyphenylacetate + Oxygen + NADH + H+ <=> 3,4-Dihydroxyphenylacetate + NAD+ + H2O (R03299, EC 1.14.14.9). Catalysed by 4-hydroxyphenylacetate 3-monooxygenase: GFS03_05910.
  2-Carboxy-2,5-dihydro-5-oxofuran-2-acetate <=> 2-Oxo-2,3-dihydrofuran-5-acetate. 2-Carboxy-2,5-dihydro-5-oxofuran-2-acetate <=> 2-Oxo-2,3-dihydrofuran-5-acetate + CO2 (R03470, EC 4.1.1.44). Catalysed by 4-carboxymuconolactone decarboxylase: GFS03_13040.
  Carbamate <=> Carbamoyl phosphate. ATP + Carbamate <=> ADP + Carbamoyl phosphate (R01395, EC 6.3.5.5). Catalysed by carbamoyl-phosphate synthase large subunit: carB; carbamoyl-phosphate synthase small subunit: carA.
  L-Selenocysteine <=> L-Alanine + Hydrogen selenide. L-Selenocysteine + Reduced acceptor <=> Hydrogen selenide + L-Alanine + Acceptor (R03599, EC 4.4.1.16). Catalysed by cysteine desulfurase / selenocysteine lyase: GFS03_01695.
  Phylloquinone <=> Phylloquinol. Phylloquinone + NADH + H+ <=> Phylloquinol + NAD+ (R03816, EC 1.6.5.2). Catalysed by NAD(P)H dehydrogenase (quinone): wrbA.
  Glutaminyl-tRNA <=> L-Glutamyl-tRNA(Gln). Glutaminyl-tRNA + L-Glutamate + Orthophosphate + ADP <=> L-Glutamyl-tRNA(Gln) + L-Glutamine + ATP + H2O (R03905, EC 6.3.5.7). Catalysed by aspartyl-tRNA(Asn)/glutamyl-tRNA(Gln) amidotransferase subunit A: GFS03_05115, gatA (GFS03_07125), GFS03_07695; aspartyl-tRNA(Asn)/glutamyl-tRNA(Gln) amidotransferase subunit B: gatB (GFS03_10445); aspartyl-tRNA(Asn)/glutamyl-tRNA(Gln) amidotransferase subunit C: gatC (GFS03_07120); glutamyl-tRNA(Gln) amidotransferase subunit E: gatE (GFS03_07230); glutamyl-tRNA(Gln) amidotransferase subunit D: gatD (GFS03_07225).
  2-Hydroxyglutarate <=> 2-Hydroxyglutaryl-CoA. Acetyl-CoA + 2-Hydroxyglutarate <=> Acetate + 2-Hydroxyglutaryl-CoA (R04000, EC 2.8.3.12). Catalysed by glutaconate CoA-transferase, subunit A: GFS03_06530; glutaconate CoA-transferase, subunit B: GFS03_06525.
  3-Hydroxyisovaleryl-CoA <=> 3-Methylcrotonyl-CoA. 3-Hydroxyisovaleryl-CoA <=> 3-Methylcrotonyl-CoA + H2O (R04137, EC 4.2.1.17). Catalysed by enoyl-CoA hydratase: GFS03_00940.
  (2S,3S)-3-Hydroxy-2-methylbutanoyl-CoA <=> 2-Methylbut-2-enoyl-CoA. (2S,3S)-3-Hydroxy-2-methylbutanoyl-CoA <=> 2-Methylbut-2-enoyl-CoA + H2O (R04204, EC 4.2.1.17). Catalysed by enoyl-CoA hydratase: GFS03_00940.
  2-Methylbut-2-enoyl-CoA <=> (S)-2-Methylbutanoyl-CoA. (S)-2-Methylbutanoyl-CoA + Acceptor <=> 2-Methylbut-2-enoyl-CoA + Reduced acceptor (R03172, EC 1.3.8.7). Catalysed by acyl-CoA dehydrogenase: GFS03_12005.
  4-Carboxy-4-hydroxy-2-oxoadipate <=> (1E)-4-Oxobut-1-ene-1,2,4-tricarboxylate. 4-Carboxy-4-hydroxy-2-oxoadipate <=> (1E)-4-Oxobut-1-ene-1,2,4-tricarboxylate + H2O (R04478, EC 4.2.1.83). Catalysed by 4-oxalomesaconate hydratase: GFS03_05160.
  Phenylpropanoate <=> cis-3-(Carboxy-ethyl)-3,5-cyclo-hexadiene-1,2-diol. Phenylpropanoate + Oxygen + NADH + H+ <=> cis-3-(Carboxy-ethyl)-3,5-cyclo-hexadiene-1,2-diol + NAD+ (R06782, EC 1.14.12.19). Catalysed by 3-phenylpropionate/trans-cinnamate dioxygenase ferredoxin reductase component: GFS03_03515, GFS03_03650; 3-phenylpropionate/trans-cinnamate dioxygenase subunit alpha: GFS03_05135.
  L-Selenocysteine <=> L-Selenocystathionine. O-Phosphorylhomoserine + L-Selenocysteine <=> L-Selenocystathionine + Orthophosphate (R04944, EC 2.5.1.48). Catalysed by cystathionine gamma-synthase: GFS03_02375.
  Selenohomocysteine <=> L-Selenomethionine. Selenohomocysteine + 5-Methyltetrahydropteroyltri-L-glutamate <=> L-Selenomethionine + Tetrahydropteroyltri-L-glutamate (R09365, EC 2.1.1.14). Catalysed by 5-methyltetrahydropteroyltriglutamate--homocysteine methyltransferase: GFS03_09525, GFS03_09530.
  L-Selenomethionine <=> Selenomethionyl-tRNA(Met). ATP + L-Selenomethionine + tRNA(Met) <=> AMP + Diphosphate + Selenomethionyl-tRNA(Met) (R04773, EC 6.1.1.10). Catalysed by methionyl-tRNA synthetase: GFS03_08915.
  L-Selenocysteine <=> L-Selenocystathionine. O-Succinyl-L-homoserine + L-Selenocysteine <=> L-Selenocystathionine + Succinate (R04946, EC 2.5.1.48). Catalysed by cystathionine gamma-synthase: GFS03_02375.
  D-Urobilinogen <=> Bilirubin beta-diglucuronide. Bilirubin beta-diglucuronide + 2 H2O + 3 Reduced acceptor <=> D-Urobilinogen + 2 D-Glucuronate + 3 Acceptor (R04979, EC 3.2.1.31). Catalysed by beta-glucuronidase: GFS03_12495.
  trans-3-Chloroallyl aldehyde <=> trans-3-Chloro-2-propene-1-ol. trans-3-Chloro-2-propene-1-ol + NAD+ <=> trans-3-Chloroallyl aldehyde + NADH + H+ (R05233, EC 1.1.1.1). Catalysed by alcohol dehydrogenase: GFS03_03490; alcohol dehydrogenase, propanol-preferring: GFS03_03020, GFS03_03215, GFS03_05210.
  cis-3-Chloroallyl aldehyde <=> cis-3-Chloro-2-propene-1-ol. cis-3-Chloro-2-propene-1-ol + NAD+ <=> cis-3-Chloroallyl aldehyde + NADH + H+ (R05234, EC 1.1.1.1). Catalysed by alcohol dehydrogenase: GFS03_03490; alcohol dehydrogenase, propanol-preferring: GFS03_03020, GFS03_03215, GFS03_05210.
  Chloroacetic acid <=> Glycolate. Chloroacetic acid + H2O <=> Glycolate + Hydrochloric acid (R05287, EC 3.8.1.2). Catalysed by 2-haloacid dehalogenase: GFS03_03940, GFS03_06190.
  2-Chloromaleylacetate <=> 2-Maleylacetate. 2-Chloromaleylacetate + NADH <=> 2-Maleylacetate + NAD+ + Cl- (R05355, EC 1.3.1.32). Catalysed by maleylacetate reductase: GFS03_02970.
  cis-2-Chloro-4-carboxymethylenebut-2-en-1,4-olide <=> 2-Chloromaleylacetate. cis-2-Chloro-4-carboxymethylenebut-2-en-1,4-olide + H2O <=> 2-Chloromaleylacetate (R05511, EC 3.1.1.45). Catalysed by carboxymethylenebutenolidase: GFS03_06050.
  Cobalt-precorrin 3 <=> Cobalt-precorrin 4. Cobalt-precorrin 3 + S-Adenosyl-L-methionine <=> Cobalt-precorrin 4 + S-Adenosyl-L-homocysteine (R05809, EC 2.1.1.131). Catalysed by precorrin-3B C17-methyltransferase / cobalt-factor III methyltransferase: GFS03_02110.
  (R)-Lipoate <=> Lipoyl-AMP. ATP + (R)-Lipoate <=> Diphosphate + Lipoyl-AMP (R07770, EC 6.3.1.20). Catalysed by lipoate---protein ligase: GFS03_06390, GFS03_06615, GFS03_11950, GFS03_11965.
  4-Fluoromuconolactone <=> 2-Maleylacetate. 4-Fluoromuconolactone + H2O <=> 2-Maleylacetate + Hydrofluoric acid (R08121, EC 3.1.1.45). Catalysed by carboxymethylenebutenolidase: GFS03_06050.
  Propan-2-ol <=> Acetone. Propan-2-ol + NAD+ <=> Acetone + NADH + H+ (R10703, EC 1.1.1.-). Catalysed by NAD+-dependent secondary alcohol dehydrogenase Adh1: GFS03_05395.
  (R)-Lipoate <=> Enzyme N6-(lipoyl)lysine. ATP + (R)-Lipoate + [Lipoyl-carrier protein]-L-lysine <=> Protein N6-(lipoyl)lysine + AMP + Diphosphate (R11143, EC 6.3.1.20). Catalysed by lipoate---protein ligase: GFS03_06390, GFS03_06615, GFS03_11950, GFS03_11965.
  (R)-Lipoate <=> Lipoylprotein. ATP + (R)-Lipoate + Glycine cleavage system H <=> Lipoylprotein + AMP + Diphosphate (R12433, EC 6.3.1.20). Catalysed by lipoate---protein ligase: GFS03_06390, GFS03_06615, GFS03_11950, GFS03_11965.
  Dihydrolipoate <=> Dihydrolipoyl-AMP. ATP + Dihydrolipoate <=> Dihydrolipoyl-AMP + Diphosphate (R12434). Catalysed by lipoate---protein ligase: GFS03_06390, GFS03_06615, GFS03_11950, GFS03_11965.

[Other genes on the map]
  GFS03_08895: ATP synthase subunit A [K02117; EC 7.1.2.2, 7.2.2.1]
  GFS03_08890: ATP synthase subunit B [K02118]
  GFS03_08885: V-type ATP synthase subunit D [K02120]
  GFS03_08900: hypothetical protein [K02121]
  GFS03_08905: V-type ATP synthase subunit F [K02122]
  GFS03_08910: V-type ATP synthase subunit I [K02123]
  GFS03_08875: V-type ATP synthase subunit K [K02124]
  GFS03_11990: NAD(P)/FAD-dependent oxidoreductase [K03885; EC 1.6.5.9]
  GFS03_05415: Aa3-type terminal oxidase [K16936; EC 1.8.5.2]
  GFS03_05420: TQO small subunit DoxD [K16937; EC 1.8.5.2]
  GFS03_12230: DoxX family membrane protein [K16937; EC 1.8.5.2]
  GFS03_00790: cytochrome bc complex cytochrome b subunit [K24008]
  GFS03_00785: cytochrome B6 [K24009; EC 7.1.1.4]
  GFS03_00780: cytochrome c oxidase subunit II [K24010; EC 7.1.1.4]
  GFS03_12785: quinol oxidase subunit 1 [K24011; EC 7.1.1.4]

[Modules complete in this genome]
  Tryptophan biosynthesis, chorismate => tryptophan (M00023)
  C10-C20 isoprenoid biosynthesis, bacteria (M00364)
  C10-C20 isoprenoid biosynthesis, archaea (M00365)
  Lysine biosynthesis, mediated by LysW, 2-aminoadipate => lysine (M00031)
  Adenine ribonucleotide biosynthesis, IMP => ADP,ATP (M00049)
  De novo pyrimidine biosynthesis, glutamine (+ PRPP) => UMP (M00051)
  Pyrimidine ribonucleotide biosynthesis, UMP => UDP/UTP,CDP/CTP (M00052)
  Non-phosphorylative Entner-Doudoroff pathway, gluconate/galactonate => glycerate (M00309)
  Deoxyribonucleotide biosynthesis, ADP/GDP/CDP/UDP => dATP/dGTP/dCTP/dUTP (M00053)
  beta-Oxidation, acyl-CoA synthesis (M00086)
  Succinate dehydrogenase, prokaryotes (M00149)
  Citrate cycle, first carbon oxidation, oxaloacetate => 2-oxoglutarate (M00010)
  Citrate cycle, second carbon oxidation, 2-oxoglutarate => oxaloacetate (M00011)
  Glyoxylate cycle (M00012)
  Glycolysis, core module involving three-carbon compounds (M00002)
  Gluconeogenesis, oxaloacetate => fructose-6P (M00003)
  PRPP biosynthesis, ribose-5P => PRPP (M00005)
  Hydroxypropionate-hydroxybutylate cycle (M00375)
  Citrate cycle (TCA cycle, Krebs cycle) (M00009)
  Threonine biosynthesis, aspartate => homoserine => threonine (M00018)
  C5 isoprenoid biosynthesis, mevalonate pathway (M00095)
  Propanoyl-CoA metabolism, propanoyl-CoA => succinyl-CoA (M00741)
  Ornithine biosynthesis, mediated by LysW, glutamate => ornithine (M00763)
  Glycine cleavage system (M00621)
  Semi-phosphorylative Entner-Doudoroff pathway, gluconate/galactonate => glycerate-3P (M00633)
  Pentose phosphate pathway, archaea, fructose-6P => ribose-5P (M00580)
  Leucine biosynthesis, 2-oxoisovalerate => 2-oxoisocaproate (M00432)
  CAM (Crassulacean acid metabolism), dark (M00168)
  Pyruvate oxidation, pyruvate => acetyl-CoA (M00307)
  Arginine biosynthesis, ornithine => arginine (M00844)
  Molybdenum cofactor biosynthesis, GTP => molybdenum cofactor (M00880)
  UDP-GlcNAc biosynthesis, prokaryotes, Fru-6P => UDP-GlcNAc (M00909)
  Pyridoxal phosphate biosynthesis, R5P + glyceraldehyde-3P + glutamine => pyridoxal-P (M00916)
  Thiamine biosynthesis, archaea, AIR (+ NAD+) => TMP/TPP (M00896)
  UDP-GalNAc biosynthesis, Fru-6P => UDP-GalNAc (M01002)
  GDP-Man biosynthesis, Fru-6P => GDP-Man (M01000)
  Sulfur reduction, sulfur => sulfide (M00986)
